AGORA2 Escherichia coli ATCC 25922: Pyruvate metabolism
Organism: Escherichia coli ATCC 25922
34 reactions and 79 genes.

- Water + S-(2-Hydroxyacyl)glutathione ⇌ 2-Hydroxy carboxylate + Reduced glutathione in the cytosol. S-(2-Hydroxyacyl)glutathione hydrolase, encoded by WP_001327408.1.
- Reduced glutathione + methylglyoxal → (R)-S-lactoylglutathionate(1-) in the cytosol. Lactoylglutathione Lyase (EC 4.4.1.5), encoded by WP_001237802.1 or DR76_RS16615. Rhea 19072; KEGG R02530; MetaNetX MNXR100355.
- Water + (R)-S-lactoylglutathionate(1-) → Reduced glutathione + proton + D-lactate in the cytosol. Hydroxyacylglutathione Hydrolase (EC 3.1.2.6), encoded by (DR76_RS14185 or WP_001052735.1) or WP_001327408.1. Rhea 25248; KEGG R01736; MetaNetX MNXR100353.
- 2 Ferricytochrome c + D-lactate → 2 Ferrocytochrome C + 2 proton + Pyruvate in the cytosol. D-Lactate dehydrogenase irreversible (EC 1.1.2.4, 1.1.2.5), encoded by WP_000097371.1 or DR76_RS17985 or DR76_RS00190. MetaNetX MNXR68632.
- 2-Oxobutanoate + proton + Pyruvate → (S)-2-Aceto-2-hydroxybutanoate + Carbon dioxide in the cytosol. 2-aceto-2-hydroxybutanoate synthase (EC 2.2.1.6), encoded by WP_000751634.1 or WP_001315617.1 or WP_000168476.1. MetaNetX MNXR76182.
- D-lactate + Nicotinamide adenine dinucleotide ⇌ proton + Nicotinamide adenine dinucleotide - reduced + Pyruvate in the cytosol. D-Lactate Dehydrogenase (EC 1.1.1.28), encoded by (DR76_RS00190 or DR76_RS17985 or WP_000097371.1) or (DR76_RS00190 or DR76_RS17985 or WP_000097371.1). Rhea 16372; KEGG R00704; MetaNetX MNXR101037.
- Coenzyme A + Pyruvate → Acetyl-CoA + Formate in the cytosol. pyruvate formate lyase (EC 2.3.1.54), encoded by (DR76_RS02565 or DR76_RS07125 or DR76_RS21545 or DR76_RS21940) or (DR76_RS02560 or DR76_RS21935 or DR76_RS21550). MetaNetX MNXR4175.
- Acetaldehyde + Coenzyme A + Nicotinamide adenine dinucleotide ⇌ Acetyl-CoA + proton + Nicotinamide adenine dinucleotide - reduced in the cytosol. acetaldehyde dehydrogenase (acetylating) (EC 1.2.1.10), encoded by DR76_RS18590 or DR76_RS01815. MetaNetX MNXR353.
- Acetyl-CoA + Carboxybiotin-carboxyl-carrier protein → Holocarboxylase (biotin covalent bound to Lys residue of apoC) + Malonyl-CoA in the cytosol. Acetyl-CoA:carbon-dioxide ligase (ADP-forming) (EC 6.4.1.2), encoded by DR76_RS01225 and DR76_RS14035. MetaNetX MNXR48676.
- Acetyl-CoA + Carbon dioxide + Reduced ferredoxin ⇌ Coenzyme A + Oxidized ferredoxin + proton + Pyruvate in the cytosol. Pyruvate-flavodoxin oxidoreductase (EC 1.2.7.-) (EC 1.2.7.1), encoded by DR76_RS18000. MetaNetX MNXR84837.
- Water + Pyruvate + Ubiquinone-8 → Acetate + Carbon dioxide + Ubiquinol-8 in the cytosol. pyruvate oxidase (EC 1.2.2.2), encoded by DR76_RS21695. MetaNetX MNXR55841.
- Acetate + ATP ⇌ Acetyl phosphate + ADP in the cytosol. acetate kinase (EC 2.7.2.1), encoded by (WP_000095707.1 or DR76_RS01130 or DR76_RS07120) or (WP_001298325.1 or DR76_RS07120). MetaNetX MNXR390.
- Acetyl phosphate + Water → Acetate + proton + hydrogenphosphate in the cytosol. acylphosphatase (2) (EC 3.6.1.7), encoded by DR76_RS21240. MetaNetX MNXR461.
- Acetate + Diphosphate → Acetyl phosphate + hydrogenphosphate in the cytosol. Pyrophosphate:acetate phosphotransferase, encoded by DR76_RS12035 or WP_000661611.1 or WP_000037984.1 or WP_000240546.1 or DR76_RS03260 or WP_000855367.1 or DR76_RS23295 or DR76_RS24180 or WP_000428627.1. MetaNetX MNXR8294.
- Acetyl-CoA + hydrogenphosphate ⇌ Acetyl phosphate + Coenzyme A in the cytosol. phosphotransacetylase (EC 2.3.1.8), encoded by WP_000584522.1 or WP_000086709.1 or DR76_RS01135. MetaNetX MNXR4502.
- proton + O2 + hydrogenphosphate + Pyruvate → Acetyl phosphate + Carbon dioxide + Hydrogen peroxide in the cytosol. pyruvate oxidase (EC 1.2.3.3), encoded by WP_000815365.1. MetaNetX MNXR4372.
- Formate + proton → Carbon dioxide + Hydrogen in the cytosol. Formate-hydrogen lyase (EC 1.2.1.2, 1.12.1.2), no gene assigned. MetaNetX MNXR68996.
- D-lactate + Ubiquinone-8 → Pyruvate + Ubiquinol-8 in the cytosol. D-lactate dehydrogenase (EC 1.1.2.4), encoded by WP_000097371.1 or DR76_RS00190 or DR76_RS17985. MetaNetX MNXR69308.
- (3S)-citramalyl-CoA(5-) ⇌ Water + itaconyl-CoA(5-) in the cytosol. L-Citramalyl-CoA hydro-lyase, encoded by DR76_RS04015.
- Aminoacetaldehyde + Water + Nicotinamide adenine dinucleotide ⇌ Glycine + 2 proton + Nicotinamide adenine dinucleotide - reduced in the cytosol. aldehyde dehydrogenase (aminoacetaldehyde, nad[c]) (EC 1.2.1.3), encoded by WP_000183973.1 or WP_000153502.1 or WP_000115964.1 or WP_001075697.1. MetaNetX MNXR27865.
- (R)-Acetoin ⇌ (S)-Acetoin in the cytosol. (R)-Acetoin racemase, encoded by DR76_RS05810 or WP_000816280.1.
- Nicotinamide adenine dinucleotide + (S)-2-Hydroxyglutarate ⇌ 2-Oxoglutarate + proton + Nicotinamide adenine dinucleotide - reduced in the cytosol. (S)-alpha-hydroxyglutarate dehydrogenase, encoded by WP_001305290.1.
- Carbon dioxide + Nicotinamide adenine dinucleotide - reduced + Succinyl-CoA → 2-Oxoglutarate + Coenzyme A + Nicotinamide adenine dinucleotide in the cytosol. 2-Oxogluterate synthase (EC 1.2.4.2, 1.8.1.4, 2.3.1.61), encoded by (DR76_RS22450 or DR76_RS10930 or WP_001304713.1) or DR76_RS10940 or (DR76_RS10935 or DR76_RS22445). MetaNetX MNXR595.
- D-Glyceraldehyde + proton + Nicotinamide adenine dinucleotide - reduced ⇌ Glycerol + Nicotinamide adenine dinucleotide in the cytosol. alcohol dehydrogenase (glycerol) (EC 1.1.1.1), encoded by DR76_RS18590 or WP_000737369.1 or DR76_RS22660 or DR76_RS04660 or DR76_RS02960 or DR76_RS12100 or WP_000234746.1 or DR76_RS24170 or DR76_RS17585. MetaNetX MNXR68334.
- glycerone + Phosphoenolpyruvate → Dihydroxyacetone phosphate + Pyruvate in the cytosol. Dihydroxyacetone phosphotransferase (EC 2.7.1.121), encoded by DR76_RS18835 or DR76_RS18835 or DR76_RS18835 or DR76_RS18830 or DR76_RS18835 or DR76_RS18825. MetaNetX MNXR1539.
- Dihydroxyacetone phosphate → methylglyoxal + hydrogenphosphate in the cytosol. Methylglyoxal Synthase (EC 4.2.3.3), encoded by WP_001295939.1 or DR76_RS21270. Rhea 17940; KEGG R01016; MetaNetX MNXR101551.
- Water + (S)-lactaldehyde + Nicotinamide adenine dinucleotide → 2 proton + L-lactate + Nicotinamide adenine dinucleotide - reduced in the cytosol. Lactaldehyde Dehydrogenase (EC 1.2.1.22), encoded by DR76_RS04670 or DR76_RS17920. Rhea 14280; KEGG R01446; MetaNetX MNXR101018.
- L-lactate → Acetaldehyde + Formate in the cytosol. S lactate acetaldehyde lyase formate forming, encoded by DR76_RS12930.
- 2 Ferricytochrome c + L-lactate → 2 Ferrocytochrome C + 2 proton + Pyruvate in the cytosol. L-Lactate dehydrogenase, irreversible, encoded by DR76_RS04585.
- L-lactate + Ubiquinone-8 → Pyruvate + Ubiquinol-8 in the cytosol. L-Lactate dehydrogenase (ubiquinone) (EC 1.1.2.3), encoded by DR76_RS04585. MetaNetX MNXR55668.
- L-lactate + Menaquinone 8 → Menaquinol 8 + Pyruvate in the cytosol. L-Lactate dehydrogenase (menaquinone) (EC 1.1.2.3), encoded by DR76_RS04585. MetaNetX MNXR69304.
- glycolaldehyde + proton + Nicotinamide adenine dinucleotide - reduced ⇌ 1,2-Ethanediol + Nicotinamide adenine dinucleotide in the cytosol. Lactaldehyde reductase (glycolaldehyde), encoded by DR76_RS09550 or WP_001350150.1. MetaNetX MNXR14888.
- L-malate + Nicotinamide adenine dinucleotide phosphate → Carbon dioxide + Nicotinamide adenine dinucleotide phosphate - reduced + Pyruvate in the cytosol. Malic Enzyme (NADP) (EC 1.1.1.40), encoded by WP_000342651.1 or DR76_RS01855. Rhea 18256; KEGG R00216; MetaNetX MNXR101443.
- Carbon dioxide + Water + Phosphoenolpyruvate → proton + Oxaloacetate + hydrogenphosphate in the cytosol. phosphoenolpyruvate carboxylase (EC 4.1.1.31), encoded by WP_001005579.1 or DR76_RS02540.

Genes: WP_001327408.1, DR76_RS04015, WP_000183973.1, WP_000153502.1, WP_000115964.1, WP_001075697.1, DR76_RS18590, DR76_RS01815, DR76_RS01225, DR76_RS14035, WP_000751634.1, WP_001315617.1, WP_000168476.1, WP_000095707.1, DR76_RS01130, DR76_RS07120, WP_001298325.1, DR76_RS05810, WP_000816280.1, DR76_RS21240, WP_001305290.1, DR76_RS22450, DR76_RS10930, WP_001304713.1, DR76_RS10940, DR76_RS10935, DR76_RS22445, WP_000737369.1, DR76_RS22660, DR76_RS04660, DR76_RS02960, DR76_RS12100, WP_000234746.1, DR76_RS24170, DR76_RS17585, DR76_RS18835, DR76_RS18830, DR76_RS18825, WP_000097371.1, DR76_RS17985, DR76_RS00190, DR76_RS14185, WP_001052735.1, DR76_RS12930, DR76_RS04670, DR76_RS17920, DR76_RS09550, WP_001350150.1, WP_001237802.1, DR76_RS16615, DR76_RS04585, WP_000342651.1, DR76_RS01855, WP_001295939.1, DR76_RS21270, DR76_RS02565, DR76_RS07125, DR76_RS21545, DR76_RS21940, DR76_RS02560, DR76_RS21935, DR76_RS21550, DR76_RS18000, DR76_RS21695, WP_001005579.1, DR76_RS02540, DR76_RS12035, WP_000661611.1, WP_000037984.1, WP_000240546.1, DR76_RS03260, WP_000855367.1, DR76_RS23295, DR76_RS24180, WP_000428627.1, WP_000584522.1, WP_000086709.1, DR76_RS01135, WP_000815365.1